# Purine Nucleotides De Novo Biosynthesis (SMP0440608)

Organism: Delftia acidovorans SPH-1
Category: Metabolite Pathway / Metabolic
Propagated by homology from SMP0000927

## Summary
The biosynthesis of purine nucleotides is a complex process that begins with a phosphoribosyl pyrophosphate. This compound interacts with water and L-glutamine through a amidophosphoribosyl transferase resulting in a pyrophosphate, L-glutamic acid and a 5-phosphoribosylamine. The latter compound proceeds to interact with a glycine through an ATP driven phosphoribosylamine-glycine ligase resulting in the addition of glycine to the compound. This reaction releases an ADP, a phosphate, a hydrogen ion and a N1-(5-phospho-β-D-ribosyl)glycinamide. The latter compound interacts with formic acid, through an ATP driven phosphoribosylglycinamide formyltransferase 2 resulting in a phosphate, an ADP, a hydrogen ion and a 5-phosphoribosyl-N-formylglycinamide. The latter compound interacts with L-glutamine, and water through an ATP-driven phosphoribosylformylglycinamide synthetase resulting in a release of a phosphate, an ADP, a hydrogen ion, a L-glutamic acid and a 2-(formamido)-N1-(5-phospho-D-ribosyl)acetamidine. The latter compound interacts with an ATP driven phosphoribosylformylglycinamide cyclo-ligase resulting in a release of ADP, a phosphate, a hydrogen ion and a 5-aminoimidazole ribonucleotide. The latter compound interacts with a hydrogen carbonate through an ATP driven N5-carboxyaminoimidazole ribonucleotide synthetase resulting in a release of a phosphate, an ADP, a hydrogen ion and a N5-carboxyaminoimidazole ribonucleotide.The latter compound then interacts with a N5-carboxyaminoimidazole ribonucleotide mutase resulting in a 5-amino-1-(5-phospho-D-ribosyl)imidazole-4-carboxylate. This compound interacts with an L-aspartic acid through an ATP driven phosphoribosylaminoimidazole-succinocarboxamide synthase resulting in a phosphate, an ADP, a hydrogen ion and a SAICAR. SAICAR interacts with an adenylosuccinate lyase resulting in a fumaric acid and an AICAR. AICAR interacts with a formyltetrahydrofolate through a AICAR transformylase / IMP cyclohydrolase resulting in a release of a tetrahydropterol mono-l-glutamate and a FAICAR. The latter compound, FAICAR, interacts in a reversible reaction through a AICAR transformylase / IMP cyclohydrolase resulting in a release of water and Inosinic acid. Inosinic acid can be metabolized to produce dGTP and dATP three different methods each. dGTP: Inosinic acid, water and NAD are processed by IMP dehydrogenase resulting in a release of NADH, a hydrogen ion and Xanthylic acid. Xanthylic acid interacts with L-glutamine, and water through an ATP driven GMP synthetase resulting in pyrophosphate, AMP, L-glutamic acid, a hydrogen ion and Guanosine monophosphate. The latter compound is the phosphorylated by reacting with an ATP driven guanylate kinase resulting in a release of ADP and a Gaunosine diphosphate. Guanosine diphosphate can be metabolized in three different ways: 1.-Guanosine diphosphate is phosphorylated by an ATP-driven nucleoside diphosphate kinase resulting in an ADP and a Guanosine triphosphate. This compound interacts with a reduced flavodoxin protein through a ribonucleoside-triphosphate reductase resulting in a oxidized flavodoxin a water moleculer and a dGTP 2.-Guanosine diphosphate interacts with a reduced NrdH glutaredoxin-like proteins through a ribonucleoside-diphosphate reductase 2 resulting in the release of an oxidized NrdH glutaredoxin-like protein, a water molecule and a dGDP. The dGDP is then phosphorylated by interacting with an ATP-driven nucleoside diphosphate kinase resulting in an ADP and dGTP. 3.-Guanosine diphosphate interacts with a reduced thioredoxin ribonucleoside diphosphate reductase 1 resulting in a release of a water molecule, an oxidized thioredoxin and a dGDP. The dGDP is then phosphorylated by interacting with an ATP-driven nucleoside diphosphate kinase resulting in an ADP and dGTP. dATP: Inosinic acid interacts with L-aspartic acid through an GTP driven adenylosuccinate synthase results in the release of GDP, a hydrogen ion, a phosphate and N(6)-(1,2-dicarboxyethyl)AMP. The latter compound is then cleaved by a adenylosuccinate lyase resulting in a fumaric acid and an Adenosine monophosphate. This compound is then phosphorylated by an adenylate kinase resulting in the release of ATP and an adenosine diphosphate. Adenosine diphosphate can be metabolized in three different ways: 1.-Adenosine diphosphate is involved in a reversible reaction by interacting with a hydrogen ion and a phosphate through a ATP synthase / thiamin triphosphate synthase resulting in a hydrogen ion, a water molecule and an Adenosine triphosphate. The adenosine triphosphate interacts with a reduced flavodoxin through a ribonucleoside-triphosphate reductase resulting in an oxidized flavodoxin, a water molecule and a dATP 2.- Adenosine diphosphate interacts with an reduced thioredoxin through a ribonucleoside diphosphate reductase 1 resulting in a release of a water molecule, a oxidized thioredoxin and a dADP. The dADP is then phosphorylated by a nucleoside diphosphate kinase resulting in the release of ADP and a dATP 3.- Adenosine diphosphate interacts with an reduced NrdH glutaredoxin-like protein through a ribonucleoside diphosphate reductase 2 resulting in a release of a water molecule, a oxidized glutaredoxin-like protein and a dADP. The dADP is then phosphorylated by a nucleoside diphosphate kinase resulting in the release of ADP and a dATP